One subsystem of iCZ843_M_2 (abzuniga22/gem3), a genome-scale metabolic model of an organism or community that the file does not name: 3 reactions and 1 gene.
The model file names no subsystems; reactions are grouped by the subsystem or pathway that their identifiers have in BiGG, VMH, KEGG or MetaCyc, so a group may be only a fragment of its pathway.

reaction | equation | compartment | EC | gene rule | PMID
glutamate---ammonia ligase, mitochondria | ATP + L-Glutamate + Ammonium -> ADP + L-Glutamine + H+ + Phosphate | mitochondrion | 6.3.1.2 | maker_Scaffold_352-augustus-gene-0.92 | -
glutamate---ammonia ligase, chloroplast | ATP + L-Glutamate + Ammonium -> ADP + L-Glutamine + H+ + Phosphate | chloroplast | 6.3.1.2 | maker_Scaffold_352-augustus-gene-0.92 | -
glutamate synthase (NADH) | 2-Oxoglutarate + L-Glutamine + H+ + NADH -> 2 L-Glutamate + NAD+ | chloroplast | 1.4.1.14 | - | -

Subsystem: Glutamate metabolism;Nitrogen metabolism